# Integrated stress response (ISR) signaling pathway - Xanthomonas citri pv. citri MN12
KEGG pathway xcm04156
Organism: Xanthomonas citri pv. citri MN12 (Prokaryotes > Bacteria > other Gammaproteobacteria > Xanthomonas)
The steps and any description are KEGG's general ones. This genome's genes are matched to them by orthology.
Class: Cellular Processes > Cell growth and death

## Genes
* J164_01405: Molecular chaperone, HSP90 family [K04079]
* J164_02692: Molecular chaperone, HSP90 family [K04079]
* J164_00609: tRNA-Met [K14230]
* J164_02853: tRNA-Met [K14230]
* J164_03937: tRNA-Met [K14230]
* J164_01668: chaperone protein DnaK [K04043]
* J164_00660: chaperonin GroL [K04077; EC 5.6.1.7]
